A KEGG organism pathway
Organism: Mesorhizobium sp. WSM4906 (Prokaryotes > Bacteria > Alphaproteobacteria > Mesorhizobium)
The steps and any description are KEGG's general ones. This genome's genes are matched to them by orthology.
Only part of this genome's gene assignments is listed here.

## Reaction sequence 1 (genes listed for only part of it)
1. L-Glutamate => N-Acetyl-L-glutamate. Reaction R00259.
2. N-Acetyl-L-glutamate => N-Acetyl-L-glutamate 5-phosphate. ATP + N-Acetyl-L-glutamate <=> ADP + N-Acetyl-L-glutamate 5-phosphate (R02649, EC 2.7.2.8). Catalysed by acetylglutamate kinase: argB (QAZ22_03250).
3. N-Acetyl-L-glutamate 5-phosphate => N-Acetyl-L-glutamate 5-semialdehyde. N-Acetyl-L-glutamate 5-semialdehyde + Orthophosphate + NADP+ <=> N-Acetyl-L-glutamate 5-phosphate + NADPH + H+ (R03443, EC 1.2.1.38). Catalysed by N-acetyl-gamma-glutamyl-phosphate reductase: argC (QAZ22_21910).
4. N-Acetyl-L-glutamate 5-semialdehyde => N-Acetylornithine. Reaction R02283.
5. N-Acetylornithine => L-Ornithine. N-Acetylornithine + H2O <=> Acetate + L-Ornithine (R00669, EC 3.5.1.16). Catalysed by acetylornithine deacetylase: QAZ22_06555, argE (QAZ22_14855).

## Reaction sequence 2
1. Carbamoyl phosphate + L-Ornithine => L-Citrulline. Carbamoyl phosphate + L-Ornithine <=> Orthophosphate + L-Citrulline (R01398, EC 2.1.3.3). Catalysed by ornithine carbamoyltransferase: argF (QAZ22_28125), argF (QAZ22_31925).
2. L-Citrulline + L-Aspartate => N-(L-Arginino)succinate. ATP + L-Citrulline + L-Aspartate <=> AMP + Diphosphate + N-(L-Arginino)succinate (R01954, EC 6.3.4.5). Catalysed by argininosuccinate synthase: QAZ22_04500.
3. N-(L-Arginino)succinate => L-Arginine + Fumarate. N-(L-Arginino)succinate <=> Fumarate + L-Arginine (R01086, EC 4.3.2.1). Catalysed by argininosuccinate lyase: argH (QAZ22_09380).

## Further reactions
* N-Acetyl-L-citrulline => L-Citrulline. N-Acetyl-L-citrulline + H2O <=> Acetate + L-Citrulline (R09107, EC 3.5.1.16). Catalysed by acetylornithine deacetylase: QAZ22_06555, argE.
* L-Glutamine => Carbamoyl phosphate. 2 ATP + L-Glutamine + HCO3- + H2O <=> 2 ADP + Orthophosphate + L-Glutamate + Carbamoyl phosphate (R00575, EC 6.3.5.5). Catalysed by carbamoyl-phosphate synthase large subunit: carB (QAZ22_13450); carbamoyl-phosphate synthase small subunit: carA (QAZ22_13525).
* L-Arginine => L-Ornithine + Urea. L-Arginine + H2O <=> L-Ornithine + Urea (R00551, EC 3.5.3.1). Catalysed by arginase: rocF (QAZ22_04275).
* L-Glutamine => Ammonia. L-Glutamine + H2O <=> L-Glutamate + Ammonia (R00256, EC 3.5.1.2, 6.3.5.5). Catalysed by carbamoyl-phosphate synthase large subunit: carB; carbamoyl-phosphate synthase small subunit: carA; phosphoribosylformylglycinamidine synthase subunit PurQ / glutaminase: purQ (QAZ22_19400).
* Urea-1-carboxylate => CO2. Urea-1-carboxylate + H2O <=> 2 CO2 + 2 Ammonia (R00005, EC 3.5.1.54). Catalysed by allophanate hydrolase: atzF (QAZ22_09860).
* Urea => Ammonia + HCO3-. Urea + 2 H2O <=> HCO3- + 2 Ammonia (R13420, EC 3.5.1.5). Catalysed by urease subunit alpha: ureC (QAZ22_02345); urease subunit gamma: QAZ22_02375.

Name of this pathway: Arginine biosynthesis - Mesorhizobium sp. WSM4906
KEGG pathway mewm00220
Class: Metabolism > Amino acid metabolism

## Modules complete in this genome
* Ornithine biosynthesis, glutamate => ornithine (M00028)
* Arginine biosynthesis, ornithine => arginine (M00844)
